UDP-N-acetylmuramoyl-pentapeptide biosynthesis III (meso-diaminopimelate containing) in an organism or community that the file does not name
Subsystem of GCA_014931415.1 (dienerlab/2026_strain_course), a genome-scale metabolic model of an organism or community that the file does not name. It holds 8 reactions and 6 genes.

- Phosphoenolpyruvate + UDP-N-acetylglucosamine → Phosphate + UDP-N-acetylglucosamine enolpyruvate in the cytosol. Phosphoenolpyruvate:UDP-N-acetyl-D-glucosamine 1-carboxyvinyl-transferase (EC 2.5.1.7), encoded by CP063121_1_1016.
- H+ + NADH + UDP-N-acetylglucosamine enolpyruvate → NAD + UDP-MurNAc in the cytosol. UDP-N-acetylmuramate:NADP+ oxidoreductase (EC 1.3.1.98), encoded by CP063121_1_748.
- ATP + L-Alanine + UDP-MurNAc → Phosphate + H+ + ADP + UDP-N-acetylmuramoyl-L-alanine in the cytosol. UDP-N-acetylmuramate:L-alanine ligase (ADP-forming) (EC 6.3.2.8), encoded by CP063121_1_1115.
- H+ + NADPH + UDP-N-acetylglucosamine enolpyruvate → NADP + UDP-MurNAc in the cytosol. UDP-N-acetylmuramate:NADP+ oxidoreductase (EC 1.3.1.98), encoded by CP063121_1_748.
- ATP + 2 D-Alanine → Phosphate + H+ + ADP + Ala-Ala in the cytosol. D-AlanineD-Alanine ligase (ADP-forming) (EC 6.3.2.4), encoded by CP063121_1_1116.
- ATP + Ala-Ala + UDP-N-acetylmuramoyl-L-alanyl-D-glutamyl-L-lysine → Phosphate + H+ + ADP + UDP-N-acetylmuramoyl-L-alanyl-D-glutamyl-L-lysyl-D-alanyl-D-alanine in the cytosol. UDP-N-acetylmuramoyl-L-alanyl-D-glutamyl-L-lysine:alanyl-D-alanine ligase (ADP-forming) (EC 6.3.2.10), encoded by CP063121_1_1110.
- ATP + Ala-Ala + UDP-N-acetylmuramoyl-L-alanyl-D-gamma-glutamyl-meso-2-6-diaminopimelate → Phosphate + H+ + ADP + UDP-N-acetylmuramoyl-L-alanyl-D-glutamyl-6-carboxy-L-lysyl-D-alanyl- D-alanine in the cytosol. UDP-N-acetylmuramoyl-L-alanyl-D-glutamyl-meso-2,6-diaminoheptanedioate:D-alanyl-D-alanine ligase(ADP-forming) (EC 6.3.2.10), encoded by CP063121_1_1110.
- ATP + meso-2,6-Diaminopimelate + UDP-N-acetylmuramoyl-L-alanyl-D-glutamate → Phosphate + H+ + ADP + UDP-N-acetylmuramoyl-L-alanyl-D-gamma-glutamyl-meso-2-6-diaminopimelate in the cytosol. UDP-N-acetylmuramoyl-L-alanyl-D-glutamate:(L)-meso-2,6-diaminoheptanedioate gamma-ligase (ADP-forming) (EC 6.3.2.13), encoded by CP063121_1_1109.

Genes: CP063121_1_1016, CP063121_1_1116, CP063121_1_1109, CP063121_1_748, CP063121_1_1115, CP063121_1_1110